Pathway: Pentose and glucuronate interconversions - Cyanobacterium sp. IPPAS B-1200
KEGG pathway cyr00040
Organism: Cyanobacterium sp. IPPAS B-1200 (Prokaryotes > Bacteria > Cyanobacteriota > Cyanobacterium)
Projected from a reference pathway through KEGG orthologs, so not all of it need apply to this organism.
Only part of this genome's gene assignments is listed here.
Class: Metabolism > Carbohydrate metabolism

## Reactions
D-Ribulose 5-phosphate <=> D-Xylulose 5-phosphate (R01529, EC 5.1.3.1). Catalysed by ribulose-phosphate 3-epimerase: rpe (A5482_010085).
